Murein Biosynthesis in an organism or community that the file does not name
Subsystem of E_coli_IAI1 (behzadk/ParaGEM), a genome-scale metabolic model of an organism or community that the file does not name. It holds 12 reactions and 11 genes.
The model file names no subsystems; reactions are grouped by the subsystem or pathway that their identifiers have in BiGG, VMH, KEGG or MetaCyc, so a group may be only a fragment of its pathway.

- H2O + Two linked disacharide pentapeptide and tripeptide murein units (uncrosslinked, middle of chain) → D-Alanine + Two linked disacharide tetrapeptide and tripeptide murein units (uncrosslinked, middle of chain) in the periplasm. Murein D,D-carboxypeptidase (murein5p3p) (periplasm) (EC 3.4.16.4), encoded by CAQ97485_1 or CAQ97743_1 or CAQ98928_1 or CAR00144_1.
- H2O + Two linked disacharide tetrapeptide and tripeptide murein units (uncrosslinked, middle of chain) → D-Alanine + Two linked disacharide tripeptide murein units (uncrosslinked, middle of chain) in the periplasm. Murein L,D-carboxypeptidase (murein4p3p) (periplasm) (EC 3.4.17.13), no gene assigned.
- 2 Undecaprenyl-diphospho-N-acetylmuramoyl-(N-acetylglucosamine)-L-ala-D-glu-meso-2,6-diaminopimeloyl-D-ala-D-ala [cytosol] → 2 H+ [cytosol] + 2 Undecaprenyl diphosphate [cytosol] + Two linked disacharide pentapeptide murein units (uncrosslinked, middle of chain) [periplasm]. Murein polymerizing transglycosylase, encoded by CAQ97036_1 or CAQ99411_1 or CAR00170_1 or CAR00335_1 or (CAQ97036_1 and CAQ97968_1) or (CAQ97968_1 and CAQ99411_1) or (CAQ97968_1 and CAR00335_1).
- Two linked disacharide pentapeptide murein units (uncrosslinked, middle of chain) → D-Alanine + Two disacharide linked murein units, pentapeptide crosslinked tetrapeptide (A2pm->D-ala) (middle of chain) in the periplasm. Murein crosslinking transpeptidase 1A:(A2pm->D-ala) (periplasm), encoded by CAQ96973_1 or CAQ97036_1 or CAQ97489_1 or CAR00335_1.
- H2O + Two disacharide linked murein units, pentapeptide crosslinked tetrapeptide (A2pm->D-ala) (middle of chain) → D-Alanine + Two disacharide linked murein units, tetrapeptide corsslinked tetrapeptide (A2pm->D-ala) (middle of chain) in the periplasm. Murein D,D-carboxypeptidase (murein5px4p) (periplasm) (EC 3.4.16.4), encoded by CAQ97485_1 or CAQ97743_1 or CAQ98928_1 or CAR00144_1.
- H2O + Two disacharide linked murein units, pentapeptide crosslinked tetrapeptide (A2pm->D-ala) (middle of chain) → D-Alanyl-D-alanine + Two disacharide linked murein units, tripeptide crosslinked tetrapeptide (A2pm->D-ala) (middle of chain) in the periplasm. Murein L,D-carboxypeptidase (murein5px4p) (periplasm) (EC 3.4.17.13), no gene assigned.
- Two linked disacharide pentapeptide murein units (uncrosslinked, middle of chain) → D-Alanyl-D-alanine + Two disacharide linked murein units, pentapeptide corsslinked tripeptide (A2pm->A2pm) (middle of chain) in the periplasm. Murein crosslinking transpeptidase 1B:(A2pm->A2pm) (periplasm), encoded by CAQ97036_1 or CAR00335_1.
- H2O + Two linked disacharide pentapeptide murein units (uncrosslinked, middle of chain) → D-Alanine + Two linked disacharide pentapeptide and tetrapeptide murein units (uncrosslinked, middle of chain) in the periplasm. Murein D,D-carboxypeptidase (murein5p5p) (periplasm) (EC 3.4.16.4), encoded by CAQ97485_1 or CAQ97743_1 or CAQ98928_1 or CAR00144_1.
- H2O + Two linked disacharide pentapeptide and tetrapeptide murein units (uncrosslinked, middle of chain) → D-Alanine + Two linked disacharide tetrapeptide murein units (uncrosslinked, middle of chain) in the periplasm. Murein D,D-carboxypeptidase (murein5p4p) (periplasm) (EC 3.4.16.4), encoded by CAQ97485_1 or CAQ97743_1 or CAQ98928_1 or CAR00144_1.
- Undecaprenyl-diphospho-N-acetylmuramoyl-(N-acetylglucosamine)-L-ala-D-glu-meso-2,6-diaminopimeloyl-D-ala-D-ala [cytosol] + Two linked disacharide pentapeptide murein units (uncrosslinked, middle of chain) [periplasm] → H+ [cytosol] + Undecaprenyl diphosphate [cytosol] + Three linked disacharide pentapeptide murein units (uncrosslinked, middle of chain) [periplasm]. Murein polymerizing transglycosylase 2 (three linked units), encoded by CAQ97036_1 or CAQ99411_1 or CAR00170_1 or CAR00335_1 or (CAQ97036_1 and CAQ97968_1) or (CAQ97968_1 and CAQ99411_1) or (CAQ97968_1 and CAR00335_1).
- Three linked disacharide pentapeptide murein units (uncrosslinked, middle of chain) → 2 D-Alanine + Three disacharide linked murein units (pentapeptide crosslinked tetrapeptide (A2pm->D-ala) tetrapeptide corsslinked tetrapeptide (A2pm->D-ala)) (middle of chain) in the periplasm. Murein crosslinking transpeptidase 1A:(A2pm->D-ala) (periplasm), encoded by CAQ96973_1 or CAQ97036_1 or CAQ97489_1 or CAR00335_1.
- H2O + Three disacharide linked murein units (pentapeptide crosslinked tetrapeptide (A2pm->D-ala) tetrapeptide corsslinked tetrapeptide (A2pm->D-ala)) (middle of chain) → D-Alanine + Three disacharide linked murein units (tetrapeptide crosslinked tetrapeptide (A2pm->D-ala) & tetrapeptide corsslinked tetrapeptide (A2pm->D-ala)) (middle of chain) in the periplasm. Murein D,D-carboxypeptidase (murein5px4px4p) (periplasm) (EC 3.4.16.4), encoded by CAQ97485_1 or CAQ97743_1 or CAQ98928_1 or CAR00144_1.

Genes: CAQ96973_1, CAQ97036_1, CAQ97489_1, CAR00335_1, CAQ97485_1, CAQ97743_1, CAQ98928_1, CAR00144_1, CAQ99411_1, CAR00170_1, CAQ97968_1